GCF_001718795.1 (allons42/eBiota): Energy Metabolism
Organism: an organism or community that the file does not name
12 reactions and 8 genes.
The model file names no subsystems; reactions are grouped by the subsystem or pathway that their identifiers have in BiGG, VMH, KEGG or MetaCyc, so a group may be only a fragment of its pathway.

1. Quinon:iron(III) oxidoreductase (FERIRDe)
   2 Fe3+ [extracellular space] + Ubiquinol [cytosol] -> 2 Fe2+ [extracellular space] + 2 H+ [extracellular space] + Ubiquinone [cytosol]

2. NADH dehydrogenase (NADHDH)
   3 H+ [cytosol] + NADH [cytosol] + Ubiquinone [cytosol] -> NAD+ [cytosol] + 2 H+ [extracellular space] + Ubiquinol [cytosol]
   Genes: WP_059546425.1

3. Succinate dehydrogenase cytochrome b (SUCD3)
   FADH2 + Ubiquinone -> FAD + Ubiquinol  (cytosol)
   Genes: WP_069242602.1

4. Cytochrome-c oxidase (2 protons translocated) periplasm (CYOO2pp), EC 1.9.3.1
   4 H+ [cytosol] + 0.5 O2 [cytosol] + 2 Ferrocytochrome C [cytosol] -> H2O [cytosol] + 2 H+ [periplasm] + 2 Ferricytochrome c [cytosol]
   Genes: WP_083253034.1

5. Menaquinone cytochrome oxidoreductase (periplasmic) 3 proton translocated / 2e- (CYTMQOR3pp)
   H+ [cytosol] + Menaquinol 8 [cytosol] + 2 Ferricytochrome c [cytosol] -> Menaquinone 8 [cytosol] + 3 H+ [periplasm] + 2 Ferrocytochrome C [cytosol]

6. Menaquinone:FAD oxidoreductase (FADMQOR)
   FADH2 + Menaquinone 8 -> FAD + Menaquinol 8  (cytosol)
   Genes: WP_040138600.1 or WP_069243288.1 or (WP_040138600.1 and WP_069243288.1)

7. Periplasmic Cytochromes Intracellular cytochrome electron transfer (proton coupled, 1 H+ in) (PPCCYTC1pp)
   H+ [cytosol] + Ferricytochrome c [cytosol] + Periplasmic cytochromes c type - reduced [periplasm] -> H+ [periplasm] + Ferrocytochrome C [cytosol] + Periplasmic cytochromes c type oxidized [periplasm]
   Genes: WP_069241284.1

8. Ferredoxin NADH linked hydrogenase (HYDFDN)
   3 H+ + NADH + Ferredoxin (reduced form 4:2) -> 2 H2 + NAD+ + Ferredoxin (oxidized form 4:2)  (cytosol)
   Genes: WP_040142192.1

9. Ferredoxin NADPH linked hydrogenase (HYDFDN2r)
   2 H2 + NADP+ + Ferredoxin (oxidized form 4:2) <-> 3 H+ + NADPH + Ferredoxin (reduced form 4:2)  (cytosol)
   Genes: WP_040142192.1

10. NAD:FAD oxidoreductase (NADFADOR)
   FADH2 + 2 NAD+ + Ferredoxin (reduced form 4:2) <-> FAD + 2 NADH + Ferredoxin (oxidized form 4:2)  (cytosol)
   Genes: WP_040138600.1

11. Rubredoxin oxidoreductase (RDXR)
   NADH + 2 Rubredoxin oxidized -> H+ + NAD+ + 2 Rubredoxin reduced  (cytosol)
   Genes: WP_004186709.1

12. Rubredoxin oxygen reductase (ROO)
   4 H+ + O2 + 4 Rubredoxin reduced -> 2 H2O + 4 Rubredoxin oxidized  (cytosol)
   Genes: WP_004186709.1